AGORA2 Streptococcus agalactiae GB00663: Ubiquinone and other terpenoid-quinone biosynthesis
Organism: Streptococcus agalactiae GB00663
20 reactions and 2 genes.

- chorismate → 4-hydroxybenzoate + Pyruvate in the cytosol. Chorismate pyruvate lyase (EC 4.1.3.40), no gene assigned. MetaNetX MNXR1161.
- 4-hydroxybenzoate + all-trans-Octaprenyl diphosphate → 3-Octaprenyl-4-hydroxybenzoate + Diphosphate in the cytosol. Hydroxybenzoate octaprenyltransferase (EC 2.5.1.39), no gene assigned. MetaNetX MNXR55621.
- 3-Octaprenyl-4-hydroxybenzoate + H+ → 2-Octaprenylphenol + CO2 in the cytosol. Octaprenyl-hydroxybenzoate decarboxylase (EC 4.1.1.-), no gene assigned. MetaNetX MNXR3978.
- 2-Octaprenylphenol + 2 ATP + 3 H2O + NAD+ → 2-Octaprenyl-6-hydroxyphenol + 2 ADP + 3 H+ + NADH + 2 phosphate in the cytosol. 2-Octaprenylphenol hydroxylase (anaerobic), no gene assigned. MetaNetX MNXR3981.
- 2-Octaprenyl-6-hydroxyphenol + S-Adenosyl-L-methionine → 2-Octaprenyl-6-methoxyphenol + S-Adenosyl-L-homocysteine + H+ in the cytosol. 2-octaprenyl-6-hydroxyphenol methylase (EC 2.1.1.222, 2.1.1.64), no gene assigned. MetaNetX MNXR3953.
- 2-Octaprenyl-6-methoxyphenol + 2 ATP + 3 H2O + NAD+ → 2-Octaprenyl-6-methoxy-1,4-benzoquinol + 2 ADP + 3 H+ + NADH + 2 phosphate in the cytosol. 2-octaprenyl-6-methoxyphenol hydroxylase (anaerobic) (EC 1.14.13.-), no gene assigned.
- 2-Octaprenyl-6-methoxy-1,4-benzoquinol + S-Adenosyl-L-methionine → 2-Octaprenyl-3-methyl-6-methoxy- 1,4-benzoquinol + S-Adenosyl-L-homocysteine + H+ in the cytosol. 2-Octaprenyl-6-methoxy-benzoquinol methylase (EC 2.1.1.201), no gene assigned. MetaNetX MNXR69584.
- 2-Octaprenyl-3-methyl-6-methoxy- 1,4-benzoquinol + 2 ATP + 3 H2O + NAD+ → 2-Octaprenyl-3-methyl-5-hydroxy-6-methoxy-1,4-benzoquinol + 2 ADP + 3 H+ + NADH + 2 phosphate in the cytosol. 2-Octaprenyl-3-methyl-6-methoxy-1,4-benzoquinol hydroxylase (anaerobic) (EC 1.14.13.-), no gene assigned. MetaNetX MNXR69587.
- 2-Octaprenyl-3-methyl-5-hydroxy-6-methoxy-1,4-benzoquinol + S-Adenosyl-L-methionine → S-Adenosyl-L-homocysteine + H+ + Ubiquinol-8 in the cytosol. 3-Dimethylubiquinonol 3-methyltransferase (EC 2.1.1.64), no gene assigned. MetaNetX MNXR1632.
- S-Adenosyl-L-homocysteine + H+ + Menaquinone 7 → 2-Demethylmenaquinone 7 + S-Adenosyl-L-methionine in the cytosol. S-adenosylmethione:2-demthylmenaquinone methyltransferase (menaquinone 7), reversed (EC 2.1.1.163), no gene assigned. MetaNetX MNXR81103.
- 2-Demethylmenaquinone 7 + CO2 + NADH + Diphosphate → 1,4-Dihydroxy-2-naphthoate + all-trans-Heptaprenyl diphosphate + NAD+ in the cytosol. 1,4-dihydroxy-2-naphthoate polyprenyltransferase (EC 2.5.1.74), no gene assigned. MetaNetX MNXR79883.
- 1,4-Dihydroxy-2-naphthoate + Phytyl diphosphate ⇌ CO2 + Demethylphylloquinone + H+ + Diphosphate in the cytosol. 1,4-dihydroxy-2-naphthoate octaprenyltransferase (EC 2.5.1.74), encoded by QOR44_RS08485 [WP_000174552.1]. MetaNetX MNXR74896.
- 1,4-Dihydroxy-2-naphthoate + all-trans-Octaprenyl diphosphate → 2-Demethylmenaquinone 8 + CO2 + H+ + Diphosphate in the cytosol. 1,4-dihydroxy-2-naphthoate octaprenyltransferase, encoded by 1154929.3.1036.peg.
- 2-Demethylmenaquinone 8 + S-Adenosyl-L-methionine → S-Adenosyl-L-homocysteine + H+ + Menaquinone 8 in the cytosol. S-adenosylmethione:2-demthylmenaquinone methyltransferase (menaquinone 8), no gene assigned.
- 1,4-Dihydroxy-2-naphthoate + H+ + all-trans-Octaprenyl diphosphate → 2-Demethylmenaquinol 8 + CO2 + Diphosphate in the cytosol. 1,4-dihydroxy-2-naphthoate octaprenyltransferase (EC 2.5.1.74), encoded by QOR44_RS08485 [WP_000174552.1]. MetaNetX MNXR55224.
- 2-Oxoglutarate + H+ + Isochorismate ⇌ 2-Succinyl-6-hydroxy-2,4-cyclohexadiene-1-carboxylate + CO2 + Pyruvate in the cytosol. 2 succinyl 6 hydroxy 2 4 cyclohexadiene 1 carboxylate synthase (EC 4.2.99.20, 2.2.1.9), no gene assigned. MetaNetX MNXR27537.
- 2-Succinyl-6-hydroxy-2,4-cyclohexadiene-1-carboxylate → H2O + o-Succinylbenzoate in the cytosol. O-succinylbenzoate-CoA synthase (EC 4.2.1.-), no gene assigned. MetaNetX MNXR4945.
- ATP + CoA + o-Succinylbenzoate → AMP + Diphosphate + O-Succinylbenzoyl-CoA in the cytosol. o-succinylbenzoate-CoA ligase (EC 6.2.1.26), no gene assigned. MetaNetX MNXR4944.
- O-Succinylbenzoyl-CoA → CoA + 1,4-Dihydroxy-2-naphthoate in the cytosol. naphthoate synthase (EC 4.1.3.36), no gene assigned. MetaNetX MNXR3857.
- chorismate ⇌ Isochorismate in the cytosol. isochorismate synthase (EC 5.4.99.6), no gene assigned. MetaNetX MNXR3070.